790_or_mb1_mdr_rdr_dp_mb2_lib_bz_fix (JorgeAEP/JorgeEspejel_MasterThesis): PHAs Metabolism
Organism: an organism or community that the file does not name
96 reactions and 8 genes.
The model file names no subsystems; reactions are grouped by the subsystem or pathway that their identifiers have in BiGG, VMH, KEGG or MetaCyc, so a group may be only a fragment of its pathway.

- (R)-3-Hydroxytetradecanoyl-[acyl-carrier protein] + CoA <-> Acyl carrier protein + (R)-3-hydroxytetradecanoyl-coa in the cytosol. 3 Hydroxyacyl ACPCoA Transacylase, encoded by COMOFD_00687.
- (R)-3-hydroxytetradecanoyl-coa <-> H2O + Trans-Tetradec-2-enoyl-CoA in the cytosol. 3 hydroxyacyl Coa dehydratase   3R  3 hydroxytetradecanoyl CoA, encoded by COMOFD_04836.
- (R)-3-hydroxytetradecanoyl-coa + H2O -> 3 Hydroxytetradecanoic acid + CoA + H+ in the cytosol. R hydroxy acyl CoA thioesterase  C140, encoded by COMOFD_04771.
- 3 Hydroxytetradecanoic acid + ATP + CoA -> (R)-3-hydroxytetradecanoyl-coa + AMP + Diphosphate in the cytosol. R 3 Hydroxyacid Acyl CoA Synthetase  C140, encoded by COMOFD_04262 or COMOFD_04263 or COMOFD_04565.
- 3-Oxotetradecanoyl-CoA + H+ + NADPH <-> (R)-3-hydroxytetradecanoyl-coa + NADP+ in the cytosol. 3R  3 Hydroxyacyl CoANADP oxidoreductase (EC 1.1.1.36), encoded by COMOFD_04057.
- ATP + (R)-3-Hydroxybutanoate + CoA -> (R)-3-Hydroxybutyryl-CoA + AMP + Diphosphate in the cytosol. R 3 Hydroxyacid Acyl CoA Synthetase  C40, encoded by COMOFD_04262 or COMOFD_04263 or COMOFD_04565.
- 3 Hydroxy 4 acetylthiobutanyl CoA + H2O -> 3 Hydroxy 4 acetylthiobutanoic acid + CoA + H+ in the cytosol. 3 Hydroxy 4 Acetylthiobutanoyl CoA Hydrolase, encoded by COMOFD_04771.
- 3-Oxodecanoyl-CoA + H+ + NADPH <-> (R)-Hydroxydecanoyl-CoA + NADP+ in the cytosol. 3R  3 Hydroxyacyl CoANADP oxidoreductase (EC 1.1.1.36), encoded by COMOFD_04057.
- (R)-Hydroxydecanoyl-CoA <-> Trans-Dec-2-enoyl-CoA + H2O in the cytosol. 3 hydroxyacyl Coa dehydratase   3R  3 hydroxydecanoyl CoA, encoded by COMOFD_04836.
- (R)-Hydroxydecanoyl-CoA + H2O -> 3 hydroxydecanoic acid + CoA + H+ in the cytosol. R hydroxy acyl CoA thioesterase  C100, encoded by COMOFD_04771.
- 3 hydroxydecanoic acid + ATP + CoA -> (R)-Hydroxydecanoyl-CoA + AMP + Diphosphate in the cytosol. R 3 Hydroxyacid Acyl CoA Synthetase  C100, encoded by COMOFD_04262 or COMOFD_04263 or COMOFD_04565.
- 3 oxo 4Z decenoyl CoA + H+ + NADPH <-> 3 Hydroxy 4Z decenoyl CoA + NADP+ in the cytosol. 3R  3 Hydroxyacyl CoANADP oxidoreductase, encoded by COMOFD_04057.
- 3 Hydroxy 4Z decenoyl CoA <-> 2 trans 4 cis decadienoyl CoA + H2O in the cytosol. 3 hydroxyacyl Coa dehydratase   R  3 hydroxy  4Z  decenyl CoA, encoded by COMOFD_04836.
- 3 Hydroxy 4Z decenoyl CoA + H2O -> 3 Hydroxy 4Z decenic acid + CoA + H+ in the cytosol. R hydroxy phenyl acyl CoA thioesterase  C101, encoded by COMOFD_04771.
- 3 Hydroxy 4Z decenic acid + ATP + CoA -> 3 Hydroxy 4Z decenoyl CoA + AMP + Diphosphate in the cytosol. R 3 Hydroxyacid Acyl CoA Synthetase  C101, encoded by COMOFD_04262 or COMOFD_04263 or COMOFD_04565.
- 3-Oxododecanoyl-CoA + H+ + NADPH <-> (R)-3-Hydroxydodecanoyl-CoA + NADP+ in the cytosol. R  Hydroxyacyl CoANADP oxidoreductase, encoded by COMOFD_04057.
- (R)-3-Hydroxydodecanoyl-CoA <-> Trans-Dodec-2-enoyl-CoA + H2O in the cytosol. 3 hydroxyacyl Coa dehydratase   3R  3 hydroxydodecanoyl CoA, encoded by COMOFD_04836.
- (R)-3-Hydroxydodecanoyl-CoA + H2O -> 3 Hydroxydodecanoic acid + CoA + H+ in the cytosol. R hydroxy acyl CoA thioesterase  C120, encoded by COMOFD_04771.
- 3 Hydroxydodecanoic acid + ATP + CoA -> (R)-3-Hydroxydodecanoyl-CoA + AMP + Diphosphate in the cytosol. R 3 Hydroxyacid Acyl CoA Synthetase  C120, encoded by COMOFD_04262 or COMOFD_04263 or COMOFD_04565.
- 3 oxo 5Z dodedecenyl CoA + H+ + NADPH <-> (R)-Hydroxydodecanoyl-5-en-CoA + NADP+ in the cytosol. R  Hydroxyacyl CoANADP oxidoreductase, encoded by COMOFD_04057.
- (R)-Hydroxydodecanoyl-5-en-CoA <-> Trans cis dodedeca 2 5 dienoyl CoA + H2O in the cytosol. 3 hydroxyacyl Coa dehydratase   3R  3 hydroxy  5Z  dodedecenyl CoA, encoded by COMOFD_04836.
- (R)-Hydroxydodecanoyl-5-en-CoA + H2O -> 3 Hydroxydodecanoic 5 en acid + CoA + H+ in the cytosol. R hydroxy acyl CoA thioesterase  C121, encoded by COMOFD_04771.
- 3 Hydroxydodecanoic 5 en acid + ATP + CoA -> (R)-Hydroxydodecanoyl-5-en-CoA + AMP + Diphosphate in the cytosol. R 3 Hydroxyacid Acyl CoA Synthetase  C121, encoded by COMOFD_04262 or COMOFD_04263 or COMOFD_04565.
- 3 oxo 6Z dodedecenyl CoA + H+ + NADPH <-> 3 hydroxy 6Z dodedecenyl CoA + NADP+ in the cytosol. R  Hydroxyacyl CoANADP oxidoreductase, encoded by COMOFD_04057.
- 3 hydroxy 6Z dodedecenyl CoA <-> Trans cis dodedec 2 6 dienoyl CoA + H2O in the cytosol. 3 hydroxyacyl Coa dehydratase   R  3 hydroxy  6Z  dodedecenyl CoA, encoded by COMOFD_04836.
- 3 hydroxy 6Z dodedecenyl CoA + H2O -> 3 Hydroxydodecanoic 6 en acid + CoA + H+ in the cytosol. R hydroxy acyl CoA thioesterase  C121d6, encoded by COMOFD_04771.
- 3 Hydroxydodecanoic 6 en acid + ATP + CoA -> 3 hydroxy 6Z dodedecenyl CoA + AMP + Diphosphate in the cytosol. R 3 Hydroxyacid Acyl CoA Synthetase  C121d6, encoded by COMOFD_04262 or COMOFD_04263 or COMOFD_04565.
- 3 oxo 5Z tetradecenyl CoA + H+ + NADPH <-> 3 hydroxy 5Z tetradecenyl CoA + NADP+ in the cytosol. R  Hydroxyacyl CoANADP oxidoreductase, encoded by COMOFD_04057.
- 3 hydroxy 5Z tetradecenyl CoA <-> H2O + Trans cis tetradeca 2 5 dienoyl CoA in the cytosol. 3 hydroxyacyl Coa dehydratase   3R  3 hydroxy  5Z  tetradecenyl CoA, encoded by COMOFD_04836.
- 3 hydroxy 5Z tetradecenyl CoA + H2O -> 3 hydroxy 5Z tetradecenic acid + CoA + H+ in the cytosol. R hydroxy acyl CoA thioesterase  C141, encoded by COMOFD_04771.
- 3 hydroxy 5Z tetradecenic acid + ATP + CoA -> 3 hydroxy 5Z tetradecenyl CoA + AMP + Diphosphate in the cytosol. R 3 Hydroxyacid Acyl CoA Synthetase  C141, encoded by COMOFD_04262 or COMOFD_04263 or COMOFD_04565.
- 3 oxo 7Z tetradecenyl CoA + H+ + NADPH <-> (R)-3-hydroxy-cis-myristol-7-eoyl-CoA + NADP+ in the cytosol. R  Hydroxyacyl CoANADP oxidoreductase, encoded by COMOFD_04057.
- (R)-3-hydroxy-cis-myristol-7-eoyl-CoA <-> H2O + Trans cis tetradeca 2 7 dienoyl CoA in the cytosol. 3 hydroxyacyl Coa dehydratase   3R  3 hydroxy  7Z  tetradecenyl CoA, encoded by COMOFD_04836.
- (R)-3-hydroxy-cis-myristol-7-eoyl-CoA + H2O -> 3 hydroxy cis myristol 7 en + CoA + H+ in the cytosol. R hydroxy acyl CoA thioesterase  C141, encoded by COMOFD_04771.
- 3 hydroxy cis myristol 7 en + ATP + CoA -> (R)-3-hydroxy-cis-myristol-7-eoyl-CoA + AMP + Diphosphate in the cytosol. R 3 Hydroxyacid Acyl CoA Synthetase  C141, encoded by COMOFD_04262 or COMOFD_04263 or COMOFD_04565.
- 3 oxo 5Z 8Z tetradec dienyl CoA + H+ + NADPH <-> 3 hydroxy 5Z 8Z tetradecedienyl CoA + NADP+ in the cytosol. R  Hydroxyacyl CoANADP oxidoreductase, encoded by COMOFD_04057.
- 3 hydroxy 5Z 8Z tetradecedienyl CoA <-> H2O + Trans cis cis tetradec 2 5 8 trienoyl CoA in the cytosol. 3 hydroxyacyl Coa dehydratase   3R  3 hydroxy 5Z 8Z  tetradecedienyl CoA, encoded by COMOFD_04836.
- 3 hydroxy 5Z 8Z tetradecedienyl CoA + H2O -> 3 hydroxy 5Z 8Z tetradecedienic acid + CoA + H+ in the cytosol. R hydroxy acyl CoA thioesterase  C142, encoded by COMOFD_04771.
- 3 hydroxy 5Z 8Z tetradecedienic acid + ATP + CoA -> 3 hydroxy 5Z 8Z tetradecedienyl CoA + AMP + Diphosphate in the cytosol. R 3 Hydroxyacid Acyl CoA Synthetase  C142, encoded by COMOFD_04262 or COMOFD_04263 or COMOFD_04565.
- 3-Oxohexanoyl-CoA + H+ + NADPH <-> (R)-Hydroxyhexanoyl-CoA + NADP+ in the cytosol. 3R  3 Hydroxyacyl CoANADP oxidoreductase (EC 1.1.1.36), encoded by COMOFD_04057.
- (R)-Hydroxyhexanoyl-CoA <-> H2O + Trans-Hex-2-enoyl-CoA in the cytosol. 3 hydroxyacyl Coa dehydratase   3R  3 hydroxyhexanoyl CoA, encoded by COMOFD_04265 or COMOFD_04836.
- (R)-Hydroxyhexanoyl-CoA + H2O -> 3 hydroxyhexanoic acid + CoA + H+ in the cytosol. R hydroxy acyl CoA thioesterase  C60, encoded by COMOFD_04771.
- 3 hydroxyhexanoic acid + ATP + CoA -> (R)-Hydroxyhexanoyl-CoA + AMP + Diphosphate in the cytosol. R 3 Hydroxyacid Acyl CoA Synthetase  C60, encoded by COMOFD_04262 or COMOFD_04263 or COMOFD_04565.
- 3 oxoheptanoyl CoA + H+ + NADPH <-> 3 Hydroxyheptanoyl CoA + NADP+ in the cytosol. 3R  3 Hydroxyacyl CoANADP oxidoreductase, encoded by COMOFD_04057.
- 3 Hydroxyheptanoyl CoA <-> H2O + Hep 2 enoyl CoA in the cytosol. 3 hydroxyacyl Coa dehydratase   3R  3 hydroxyheptanoyl CoA, encoded by COMOFD_04265 or COMOFD_04836.
- 3 Hydroxyheptanoyl CoA + H2O -> 3 hydroxyheptanoic acid + CoA + H+ in the cytosol. R hydroxy acyl CoA thioesterase  C70, encoded by COMOFD_04771.
- 3 hydroxyheptanoic acid + ATP + CoA -> 3 Hydroxyheptanoyl CoA + AMP + Diphosphate in the cytosol. R 3 Hydroxyacid Acyl CoA Synthetase  C70, encoded by COMOFD_04262 or COMOFD_04263 or COMOFD_04565.
- 3-Oxooctanoyl-CoA + H+ + NADPH <-> (R)-Hydroxyoctanoyl-CoA + NADP+ in the cytosol. 3R  3 Hydroxyacyl CoANADP oxidoreductase (EC 1.1.1.36), encoded by COMOFD_04057.
- (R)-Hydroxyoctanoyl-CoA <-> H2O + Trans-Oct-2-enoyl-CoA in the cytosol. 3 hydroxyacyl Coa dehydratase   3R  3 hydroxyoctanoyl CoA, encoded by COMOFD_04265 or COMOFD_04836.
- (R)-Hydroxyoctanoyl-CoA + H2O -> 3 hydroxyoctanoic acid + CoA + H+ in the cytosol. R hydroxy acyl CoA thioesterase  C80, encoded by COMOFD_04771.
- 3 hydroxyoctanoic acid + ATP + CoA -> (R)-Hydroxyoctanoyl-CoA + AMP + Diphosphate in the cytosol. R 3 Hydroxyacid Acyl CoA Synthetase  C80, encoded by COMOFD_04262 or COMOFD_04263 or COMOFD_04565.
- 3 Oxononanoyl CoA + H+ + NADPH <-> 3 Hydroxynonanoyl CoA + NADP+ in the cytosol. 3R  3 Hydroxyacyl CoANADP oxidoreductase, encoded by COMOFD_04057.
- 3 Hydroxynonanoyl CoA <-> H2O + Nona 2 enoyl CoA in the cytosol. 3 hydroxyacyl Coa dehydratase   3R  3 hydroxynonanoyl CoA, encoded by COMOFD_04265 or COMOFD_04836.
- 3 Hydroxynonanoyl CoA + H2O -> 3 hydroxynonanoic acid + CoA + H+ in the cytosol. R hydroxy acyl CoA thioesterase  C90, encoded by COMOFD_04771.
- 3 hydroxynonanoic acid + ATP + CoA -> 3 Hydroxynonanoyl CoA + AMP + Diphosphate in the cytosol. R 3 Hydroxyacid Acyl CoA Synthetase  C90, encoded by COMOFD_04262 or COMOFD_04263 or COMOFD_04565.
- 3 Oxophenyldecanoyl CoA + H+ + NADPH <-> 3 Hydroxyphenyldecanoyl CoA + NADP+ in the cytosol. R  Hydroxyacyl CoANADP oxidoreductase, encoded by COMOFD_04057.
- 3 Hydroxyphenyldecanoyl CoA <-> H2O + Phenyl deca 2 enoyl CoA in the cytosol. 3 hydroxyacyl Coa dehydratase   3R  3 hydroxyphenyldecanoyl CoA, encoded by COMOFD_04836.
- 3 Hydroxyphenyldecanoyl CoA + H2O -> 3 Hydroxy 10 phenyldecanoic acid + CoA + H+ in the cytosol. R hydroxy phenyl acyl CoA thioesterase  Phenyl C100, encoded by COMOFD_04771.
- 3 Hydroxy 10 phenyldecanoic acid + ATP + CoA -> 3 Hydroxyphenyldecanoyl CoA + AMP + Diphosphate in the cytosol. R 3 Hydroxyacid Acyl CoA Synthetase  Phenyl C100, encoded by COMOFD_04262 or COMOFD_04263.
- 3 Oxophenylbutanoyl CoA + H+ + NADPH <-> 3 Hydroxyphenylbutanoyl CoA + NADP+ in the cytosol. R  Hydroxyacyl CoANADP oxidoreductase, encoded by COMOFD_04057.
- 3 Hydroxyphenylbutanoyl CoA <-> H2O + 4 Phenyl but 2 enoyl CoA in the cytosol. 3 hydroxyacyl Coa dehydratase   3R  3 hydroxyphenylbutanoyl CoA, encoded by COMOFD_04836.
- 3 Hydroxyphenylbutanoyl CoA + H2O -> 3 Hydroxyphenylbutanoic acid + CoA + H+ in the cytosol. R hydroxy phenyl acyl CoA thioesterase  Phenyl C40, encoded by COMOFD_04771.
- 3 Hydroxyphenylbutanoic acid + ATP + CoA -> 3 Hydroxyphenylbutanoyl CoA + AMP + Diphosphate in the cytosol. R 3 Hydroxyacid Acyl CoA Synthetase  Phenyl C40, encoded by COMOFD_04262 or COMOFD_04263.
- 3 Oxophenylpentanoyl CoA + H+ + NADPH <-> 3 Hydroxyphenylpentanoyl CoA + NADP+ in the cytosol. R  Hydroxyacyl CoANADP oxidoreductase, encoded by COMOFD_04057.
- 3 Hydroxyphenylpentanoyl CoA <-> H2O + Phenyl pent 2 enoyl CoA in the cytosol. 3 hydroxyacyl Coa dehydratase   3R  3 hydroxyphenylpentanoyl CoA, encoded by COMOFD_04265 or COMOFD_04836.
- 3 Hydroxyphenylpentanoyl CoA + H2O -> 3 Hydroxy 5 phenylpentanoic acic + CoA + H+ in the cytosol. R hydroxy phenyl acyl CoA thioesterase  Phenyl C50, encoded by COMOFD_04771.
- 3 Hydroxy 5 phenylpentanoic acic + ATP + CoA -> 3 Hydroxyphenylpentanoyl CoA + AMP + Diphosphate in the cytosol. R 3 Hydroxyacid Acyl CoA Synthetase  Phenyl C50, encoded by COMOFD_04262 or COMOFD_04263.
- 3 Oxophenylhexanoyl CoA + H+ + NADPH <-> 3 Hydroxyphenylhexanoyl CoA + NADP+ in the cytosol. R  Hydroxyacyl CoANADP oxidoreductase, encoded by COMOFD_04057.
- 3 Hydroxyphenylhexanoyl CoA <-> H2O + Phenyl hexa 2 enoyl CoA in the cytosol. 3 hydroxyacyl Coa dehydratase   3R  3 hydroxyphenylhexanoyl CoA, encoded by COMOFD_04265 or COMOFD_04836.
- 3 Hydroxyphenylhexanoyl CoA + H2O -> 3 Hydroxy 6 phenylhexanoic acid + CoA + H+ in the cytosol. R hydroxy phenyl acyl CoA thioesterase  Phenyl C60, encoded by COMOFD_04771.
- 3 Hydroxy 6 phenylhexanoic acid + ATP + CoA -> 3 Hydroxyphenylhexanoyl CoA + AMP + Diphosphate in the cytosol. R 3 Hydroxyacid Acyl CoA Synthetase  Phenyl C60, encoded by COMOFD_04262 or COMOFD_04263.
- 3 Oxophenylheptanoyl CoA + H+ + NADPH <-> 3 Hydroxyphenylheptanoyl CoA + NADP+ in the cytosol. R  Hydroxyacyl CoANADP oxidoreductase, encoded by COMOFD_04057.
- 3 Hydroxyphenylheptanoyl CoA <-> H2O + Phenyl hepta 2 enoyl CoA in the cytosol. 3 hydroxyacyl Coa dehydratase   3R  3 hydroxyphenylheptanoyl CoA, encoded by COMOFD_04265 or COMOFD_04836.
- 3 Hydroxyphenylheptanoyl CoA + H2O -> 3 Hydroxy 7 phenylheptanoic acid + CoA + H+ in the cytosol. R hydroxy phenyl acyl CoA thioesterase  Phenyl C70, encoded by COMOFD_04771.
- 3 Hydroxy 7 phenylheptanoic acid + ATP + CoA -> 3 Hydroxyphenylheptanoyl CoA + AMP + Diphosphate in the cytosol. R 3 Hydroxyacid Acyl CoA Synthetase  Phenyl C70, encoded by COMOFD_04262 or COMOFD_04263.
- 3 Oxophenyloctanoyl CoA + H+ + NADPH <-> 3 Hydroxyphenyloctanoyl CoA + NADP+ in the cytosol. R  Hydroxyacyl CoANADP oxidoreductase, encoded by COMOFD_04057.
- 3 Hydroxyphenyloctanoyl CoA <-> H2O + Phenyl octa 2 enoyl CoA in the cytosol. 3 hydroxyacyl Coa dehydratase   3R  3 hydroxyphenyloctanoyl CoA, encoded by COMOFD_04265 or COMOFD_04836.
- 3 Hydroxyphenyloctanoyl CoA + H2O -> 3 Hydroxy 8 phenyloctanoic acid + CoA + H+ in the cytosol. R hydroxy phenyl acyl CoA thioesterase  Phenyl C80, encoded by COMOFD_04771.
- 3 Hydroxy 8 phenyloctanoic acid + ATP + CoA -> 3 Hydroxyphenyloctanoyl CoA + AMP + Diphosphate in the cytosol. R 3 Hydroxyacid Acyl CoA Synthetase  Phenyl C80, encoded by COMOFD_04262 or COMOFD_04263.
- 3 Oxophenylnonanoyl CoA + H+ + NADPH <-> 3 Hydroxyphenylnonanoyl CoA + NADP+ in the cytosol. R  Hydroxyacyl CoANADP oxidoreductase, encoded by COMOFD_04057.
- 3 Hydroxyphenylnonanoyl CoA <-> H2O + Phenyl nona 2 enoyl CoA in the cytosol. 3 hydroxyacyl Coa dehydratase   3R  3 hydroxyphenylnonanoyl CoA, encoded by COMOFD_04265 or COMOFD_04836.
- 3 Hydroxyphenylnonanoyl CoA + H2O -> 3 Hydroxy 9 phenylnonanoic acid + CoA + H+ in the cytosol. R hydroxy phenyl acyl CoA thioesterase  Phenyl C90, encoded by COMOFD_04771.
- 3 Hydroxy 9 phenylnonanoic acid + ATP + CoA -> 3 Hydroxyphenylnonanoyl CoA + AMP + Diphosphate in the cytosol. R 3 Hydroxyacid Acyl CoA Synthetase  Phenyl C90, encoded by COMOFD_04262 or COMOFD_04263.
- 3 Oxo 6 acetylthiohexanoyl CoA + H+ + NADPH <-> 3 Hydroxy 6 acetylthiohexanoyl CoA + NADP+ in the cytosol. R  Hydroxyacyl CoANADP oxidoreductase, encoded by COMOFD_04057.
- 3 Hydroxy 6 acetylthiohexanoyl CoA <-> 6 acetylthiohex 2 enoyl CoA + H2O in the cytosol. 3 hydroxyacyl Coa dehydratase   3R  3 hydroxy 6 acetylthiohexanoyl CoA, encoded by COMOFD_04265 or COMOFD_04836.
- 3 Hydroxy 6 acetylthiohexanoyl CoA + H2O -> 3 Hydroxy 6acetylthiohexanoic acid + CoA + H+ in the cytosol. R hydroxy acetylthio acyl CoA thioesterase  Acetylthio C60, encoded by COMOFD_04771.
- 3 Hydroxy 6acetylthiohexanoic acid + ATP + CoA -> 3 Hydroxy 6 acetylthiohexanoyl CoA + AMP + Diphosphate in the cytosol. R 3 Hydroxyacid Acyl CoA Synthetase  Acetylthio C60, encoded by COMOFD_04262 or COMOFD_04263.
- 3 Hydroxyhexadecanoic acid + ATP + CoA -> 3 Hydroxyhexadecanoyl CoA + AMP + Diphosphate in the cytosol. R 3 Hydroxyacid Acyl CoA Synthetase  C160, encoded by COMOFD_04262 or COMOFD_04263 or COMOFD_04565.
- 3 Hydroxyhexadecanoyl CoA <-> H2O + Trans-Hexadec-2-enoyl-CoA in the cytosol. 3 hydroxyacyl Coa dehydratase   3R  3 hydroxyhexadecanoyl CoA, encoded by COMOFD_04836.
- 3 Hydroxyhexadecanoyl CoA + H2O -> 3 Hydroxyhexadecanoic acid + CoA + H+ in the cytosol. R hydroxy acyl CoA thioesterase  C160, encoded by COMOFD_04771.
- 3 Hydroxypentanoic acid + ATP + CoA -> 3 Hydroxpypentoyl CoA + AMP + Diphosphate in the cytosol. R 3 Hydroxyacid Acyl CoA Synthetase  C50, encoded by COMOFD_04262 or COMOFD_04263 or COMOFD_04565.
- 3 Hydroxpypentoyl CoA <-> H2O + Pent-2-enoyl-CoA in the cytosol. 3 hydroxyacyl Coa dehydratase   3R  3 hydroxypentanoyl CoA, encoded by COMOFD_04265 or COMOFD_04836.
- 3 Hydroxpypentoyl CoA + H2O -> 3 Hydroxypentanoic acid + CoA + H+ in the cytosol. R hydroxy acyl CoA thioesterase  C50, encoded by COMOFD_04771.
- 3 Hydroxy 4 acetylthiobutanoic acid + ATP + CoA -> 3 Hydroxy 4 acetylthiobutanyl CoA + AMP + Diphosphate in the cytosol. R 3 Hydroxyacid Acyl CoA Synthetase  Acetylthio C40, encoded by COMOFD_04262 or COMOFD_04263.
- 3 Hydroxy 4 acetylthiobutanyl CoA <-> 4 acetylthiobut 2 enoyl CoA + H2O in the cytosol. 3 hydroxyacyl Coa dehydratase   3R  3 hydroxy 4 acetylthiobutanoyl CoA, encoded by COMOFD_04836.
- 3 Hydroxy 4 acetylthiobutanyl CoA + H2O -> 3 Hydroxy 4 acetylthiobutanoic acid + CoA + H+ in the cytosol. R hydroxy acetylthio acyl CoA thioesterase  Acetylthio C40, encoded by COMOFD_04771.

Genes: COMOFD_00687, COMOFD_04262, COMOFD_04263, COMOFD_04565, COMOFD_04771, COMOFD_04265, COMOFD_04836, COMOFD_04057